Pathway: Metabolic pathways - Apteryx rowi (Okarito brown kiwi) (part 9 of 13)
KEGG pathway arow01100
Organism: Apteryx rowi (Okarito brown kiwi) (Eukaryotes > Animals > Birds > Palaeognathae)
Projected from a reference pathway through KEGG orthologs, so not all of it need apply to this organism.

[Further reactions]
- L-Proline <=> Hydroxyproline. L-Proline + 2-Oxoglutarate + Oxygen <=> Hydroxyproline + Succinate + CO2 (R01252, EC 1.14.11.2). Catalysed by prolyl 4-hydroxylase: P4HA2 (112964757), P4HA1 (112969795), P4HA3 (112975294).
- Hydroxyproline <=> L-1-Pyrroline-3-hydroxy-5-carboxylate. Hydroxyproline + NAD+ <=> L-1-Pyrroline-3-hydroxy-5-carboxylate + NADH + H+ (R03291, EC 1.5.1.2). Catalysed by pyrroline-5-carboxylate reductase: PYCR3, PYCR1.
- Hydroxyproline <=> L-1-Pyrroline-3-hydroxy-5-carboxylate. Hydroxyproline + NADP+ <=> L-1-Pyrroline-3-hydroxy-5-carboxylate + NADPH + H+ (R03293, EC 1.5.1.2). Catalysed by pyrroline-5-carboxylate reductase: PYCR3, PYCR1.
- alpha-D-Ribose 1-phosphate <=> D-Ribose 5-phosphate (R01057, EC 5.4.2.2, 5.4.2.7). Catalysed by phosphoglucomutase: PGM1; phosphoglucomutase / phosphopentomutase: PGM2.
- UMP <=> UTP. UTP + H2O <=> UMP + Diphosphate (R00662, EC 3.6.1.9, 3.6.1.-). Catalysed by ectonucleotide pyrophosphatase/phosphodiesterase family member 1/3: ENPP3, ENPP1; putative bifunctional nucleoside triphosphate pyrophosphatase / methyltransferase: ASMTL.
- UMP <=> Uridine. UMP + H2O <=> Uridine + Orthophosphate (R00963, EC 3.1.3.5). Catalysed by 5'-nucleotidase: NT5C1A, NT5C2, 112971237, NT5M, 112975509, NT5C; 5'-nucleotidase: NT5E.
- UMP <=> Uridine. UTP + Uridine <=> UDP + UMP (R00967). Catalysed by uridine kinase: 112961057, UCK1, UCKL1, UCK2.
- UMP <=> Uridine. GTP + Uridine <=> GDP + UMP (R00968, EC 2.7.1.48). Catalysed by uridine kinase: 112961057, UCK1, UCKL1, UCK2.
- UMP <=> Uridine. ITP + Uridine <=> IDP + UMP (R00970). Catalysed by uridine kinase: 112961057, UCK1, UCKL1, UCK2.
- UMP <=> Uridine. dGTP + Uridine <=> dGDP + UMP (R01880). Catalysed by uridine kinase: 112961057, UCK1, UCKL1, UCK2.
- UMP <=> Uridine. dTTP + Uridine <=> dTDP + UMP (R02097). Catalysed by uridine kinase: 112961057, UCK1, UCKL1, UCK2.
- UMP <=> Uridine. dCTP + Uridine <=> dCDP + UMP (R02327). Catalysed by uridine kinase: 112961057, UCK1, UCKL1, UCK2.
- UMP <=> Uridine. dUTP + Uridine <=> dUDP + UMP (R02332). Catalysed by uridine kinase: 112961057, UCK1, UCKL1, UCK2.
- Riboflavin <=> FMN. FMN + H2O <=> Riboflavin + Orthophosphate (R00548, EC 3.1.3.2). Catalysed by low molecular weight phosphotyrosine protein phosphatase: ACP1; lysosomal acid phosphatase: ACP2 (112973928).
- FAD <=> FMN. FAD + H2O <=> AMP + FMN (R00160, EC 3.6.1.9). Catalysed by ectonucleotide pyrophosphatase/phosphodiesterase family member 1/3: ENPP3, ENPP1.
- Thiamin diphosphate <=> Thiamin monophosphate. Thiamin diphosphate + H2O <=> Thiamin monophosphate + Orthophosphate (R00615, EC 3.6.1.15). Catalysed by nucleoside-triphosphatase: NTPCR.
- Thiamin diphosphate <=> Thiamin triphosphate. Thiamin diphosphate + ADP <=> Thiamin triphosphate + AMP (R11319, EC 2.7.4.3). Catalysed by adenylate kinase: AK1, AK8, AK4, AK7, AK2, AK5.
- 1-Phosphatidyl-D-myo-inositol <=> Inositol 1-phosphate. 1-Phosphatidyl-D-myo-inositol + H2O <=> Inositol 1-phosphate + 1,2-Diacyl-sn-glycerol (R03332, EC 3.1.4.11, 4.6.1.13). Catalysed by phosphatidylinositol phospholipase C, gamma-1: 112967901, PLCG1; 1-phosphatidylinositol phosphodiesterase: 112977176; phosphatidylinositol phospholipase C, delta: PLCD1, PLCD3, PLCD4; phosphatidylinositol phospholipase C, beta: PLCB1, PLCB4, PLCB2; phosphatidylinositol phospholipase C, gamma-2: PLCG2; phosphatidylinositol phospholipase C, epsilon: PLCE1; phosphatidylinositol phospholipase C, zeta: PLCZ1; phosphatidylinositol phospholipase C, eta: PLCH1, PLCH2.
- Inositol 1-phosphate <=> myo-Inositol. Inositol 1-phosphate + H2O <=> myo-Inositol + Orthophosphate (R01185, EC 3.1.3.25). Catalysed by myo-inositol-1(or 4)-monophosphatase: IMPA2, IMPA1.
- 1-Phosphatidyl-D-myo-inositol <=> 1-Phosphatidyl-1D-myo-inositol 3-phosphate. ATP + 1-Phosphatidyl-D-myo-inositol <=> ADP + 1-Phosphatidyl-1D-myo-inositol 3-phosphate (R03362, EC 2.7.1.137, 2.7.1.154). Catalysed by phosphatidylinositol 3-kinase: PIK3C3 (112977860); phosphatidylinositol-4-phosphate 3-kinase: PIK3C2G (112966611), PIK3C2B (112971594), PIK3C2A (112972435).
- 1-Phosphatidyl-D-myo-inositol <=> 1-Phosphatidyl-1D-myo-inositol 3-phosphate. 1-Phosphatidyl-1D-myo-inositol 3-phosphate + H2O <=> 1-Phosphatidyl-D-myo-inositol + Orthophosphate (R03363, EC 3.1.3.64, 3.1.3.67). Catalysed by myotubularin: MTM1 (112972760); phosphatidylinositol-3,4,5-trisphosphate 3-phosphatase and dual-specificity protein phosphatase PTEN: PTEN (112973293).
- 1-Phosphatidyl-D-myo-inositol <=> 1-Phosphatidyl-1D-myo-inositol 4-phosphate. 1-Phosphatidyl-1D-myo-inositol 4-phosphate + H2O <=> 1-Phosphatidyl-D-myo-inositol + Orthophosphate (R11680, EC 3.1.3.-). Catalysed by phosphatidylinositol 4-phosphatase: SACM1L (112978347); phosphatidylinositol 4-phosphatase: INPP5F (112965213).
- 1-Phosphatidyl-1D-myo-inositol 4-phosphate <=> 1-Phosphatidyl-D-myo-inositol 4,5-bisphosphate. 1-Phosphatidyl-D-myo-inositol 4,5-bisphosphate + H2O <=> 1-Phosphatidyl-1D-myo-inositol 4-phosphate + Orthophosphate (R04404, EC 3.1.3.36). Catalysed by inositol polyphosphate 5-phosphatase INPP5B/F: OCRL (112969165), INPP5B (112975649); inositol polyphosphate 5-phosphatase INPP5E: INPP5E (112964282); synaptojanin: SYNJ2 (112971540), SYNJ1 (112971879).
- 1-Phosphatidyl-1D-myo-inositol 4-phosphate <=> 1-Phosphatidyl-1D-myo-inositol 3,4-bisphosphate. ATP + 1-Phosphatidyl-1D-myo-inositol 4-phosphate <=> ADP + 1-Phosphatidyl-1D-myo-inositol 3,4-bisphosphate (R05795, EC 2.7.1.154). Catalysed by phosphatidylinositol-4-phosphate 3-kinase: PIK3C2G, PIK3C2B, PIK3C2A.
- 1-Phosphatidyl-1D-myo-inositol 3,4-bisphosphate <=> 1-Phosphatidyl-1D-myo-inositol 3-phosphate. 1-Phosphatidyl-1D-myo-inositol 3,4-bisphosphate + H2O <=> 1-Phosphatidyl-1D-myo-inositol 3-phosphate + Orthophosphate (R07299, EC 3.1.3.66). Catalysed by inositol polyphosphate-4-phosphatase: INPP4A, INPP4B.
- (GlcN)1 (Ino-P)1 <=> 6-(alpha-D-glucosaminyl)-1D-myo-inositol. G00144 + H2O <=> 6-(alpha-D-glucosaminyl)-1D-myo-inositol + Phosphatidate (R06623, EC 3.1.4.50). Catalysed by glycosylphosphatidylinositol phospholipase D: GPLD1 (112972795).
- (GlcN)1 (Ino(acyl)-P)1 (Man)3 (EtN)1 (P)1 <=> (GlcN)1 (Ino(acyl)-P)1 (Man)4 (EtN)1 (P)1. Dolichyl phosphate D-mannose + G00149 <=> Dolichyl phosphate + G00140 (R07129, EC 2.4.1.-). Catalysed by GPI mannosyltransferase 4: PIGZ (112962158).
- (GlcN)1 (Ino(acyl)-P)1 (Man)4 (EtN)1 (P)1 <=> (GlcN)1 (Ino(acyl)-P)1 (Man)4 (EtN)2 (P)2. Phosphatidylethanolamine + G00140 <=> 1,2-Diacyl-sn-glycerol + G00141 (R05923, EC 2.7.-.-). Catalysed by GPI ethanolamine phosphate transferase 2/3 subunit F: PIGF; GPI ethanolamine phosphate transferase 3 subunit O: PIGO.
- (GlcN)1 (Ino(acyl)-P)1 (Man)4 (EtN)2 (P)2 <=> (GlcN)1 (Ino(acyl)-P)1 (Man)4 (EtN)3 (P)3. Phosphatidylethanolamine + G00141 <=> 1,2-Diacyl-sn-glycerol + G00151 (R05924, EC 2.7.-.-). Catalysed by GPI ethanolamine phosphate transferase 2/3 subunit F: PIGF; ethanolamine phosphate transferase 2 subunit G: PIGG.
- 2-Polyprenyl-6-methoxyphenol <=> 2-Polyprenyl-6-methoxy-1,4-benzoquinone. 2-Polyprenyl-6-methoxyphenol + Oxygen <=> 2-Polyprenyl-6-methoxy-1,4-benzoquinone + H2O (R08773, EC 1.14.13.-). Catalysed by 4-hydroxy-3-polyprenylbenzoate 5-hydroxylase / 2-methoxy-6-polyprenylphenol 4-hydroxylase: COQ6.
- 2-Polyprenyl-6-methoxy-1,4-benzoquinone <=> 2-Polyprenyl-3-methyl-6-methoxy-1,4-benzoquinone. 2-Polyprenyl-6-methoxy-1,4-benzoquinone + S-Adenosyl-L-methionine <=> 2-Polyprenyl-3-methyl-6-methoxy-1,4-benzoquinone + S-Adenosyl-L-homocysteine (R08774). Catalysed by 2-methoxy-6-polyprenyl-1,4-benzoquinol methylase: COQ5.
- 2-Polyprenyl-3-methyl-6-methoxy-1,4-benzoquinone <=> 2-Polyprenyl-3-methyl-5-hydroxy-6-methoxy-1,4-benzoquinone. 2-Polyprenyl-3-methyl-6-methoxy-1,4-benzoquinone + Reduced acceptor + Oxygen <=> 2-Polyprenyl-3-methyl-5-hydroxy-6-methoxy-1,4-benzoquinone + Acceptor + H2O (R08775, EC 1.14.13.-). Catalysed by 3-demethoxyubiquinol 3-hydroxylase: COQ7.
- UDP-glucose <=> D-Glucose 1-phosphate. UDP-glucose + H2O <=> UMP + D-Glucose 1-phosphate (R00287, EC 3.6.1.9). Catalysed by ectonucleotide pyrophosphatase/phosphodiesterase family member 1/3: ENPP3, ENPP1.
- Sucrose <=> D-Glucose + D-Fructose. Sucrose + H2O <=> D-Fructose + D-Glucose (R00801, EC 3.2.1.20). Catalysed by alpha-glucosidase: 112976175; maltase-glucoamylase: SI, 112967101; lysosomal alpha-glucosidase: GAA (112973744), 112974251; neutral alpha-glucosidase C: GANC (112964038).
- D-Glucose 1-phosphate <=> alpha-D-Glucose 1,6-bisphosphate. 3-Phospho-D-glyceroyl phosphate + D-Glucose 1-phosphate <=> 3-Phospho-D-glycerate + alpha-D-Glucose 1,6-bisphosphate (R01660, EC 2.7.1.106). Catalysed by glucose-1,6-bisphosphate synthase: PGM2L1 (112972577).
- Cellobiose <=> D-Glucose. Cellobiose + H2O <=> 2 D-Glucose (R00306, EC 3.2.1.21). Catalysed by beta-glucosidase: 112975624; beta-glucosidase: 112972817.
- Cellodextrin <=> Cellobiose. Cellodextrin + (n-2) H2O <=> (n-2) D-Glucose + Cellobiose (R02887, EC 3.2.1.21). Catalysed by beta-glucosidase: 112975624; beta-glucosidase: 112972817.
- beta-D-Glucoside <=> D-Glucose. beta-D-Glucoside + H2O <=> D-Glucose + ROH (R03527, EC 3.2.1.21). Catalysed by beta-glucosidase: 112975624; beta-glucosidase: 112972817.
- UDP-glucuronate <=> D-Glucuronate. UDP-glucuronate + H2O <=> UDP + D-Glucuronate (R08615, EC 2.4.1.17). Catalysed by glucuronosyltransferase: 112970802, 112970805, 112970806, 112970807, 112972174.
- D-Glucuronolactone <=> D-Glucarate. D-Glucuronolactone + NAD+ + 2 H2O <=> D-Glucarate + NADH + H+ (R02957, EC 1.2.1.3). Catalysed by aldehyde dehydrogenase (NAD+): ALDH2, 112968814; aldehyde dehydrogenase family 9 member A1: ALDH9A1; aldehyde dehydrogenase family 7 member A1: ALDH7A1.
- L-Arabitol <=> L-Arabinose. L-Arabitol + NAD+ <=> L-Arabinose + NADH + H+ (R01758, EC 1.1.1.21). Catalysed by aldehyde reductase: 112968275, 112968276, 112968277, 112968278, 112968283, 112968321.
- L-Arabitol <=> L-Arabinose. L-Arabitol + NADP+ <=> L-Arabinose + NADPH + H+ (R01759, EC 1.1.1.21). Catalysed by aldehyde reductase: 112968275, 112968276, 112968277, 112968278, 112968283, 112968321.
- (GlcNAc)3 (Man)3 (Asn)1 <=> (GlcNAc)3 (LFuc)1 (Man)3 (Asn)1. GDP-L-fucose + G00014 <=> GDP + G10770 (R09319, EC 2.4.1.68). Catalysed by glycoprotein 6-alpha-L-fucosyltransferase: FUT8.
- (Gal)1 (GlcNAc)3 (LFuc)1 (Man)3 (Asn)1 <=> (Gal)1 (GlcNAc)2 (LFuc)1 (Man)3 (Asn)1. G13057 + H2O <=> N-Acetyl-D-glucosamine + G13058 (R09323, EC 3.2.1.52). Catalysed by hexosaminidase: HEXD (112970858), 112975661.
- Indole-3-acetaldehyde <=> Indole-3-acetate. Indole-3-acetaldehyde + NAD+ + H2O <=> Indole-3-acetate + NADH + H+ (R02678, EC 1.2.1.3). Catalysed by aldehyde dehydrogenase (NAD+): ALDH2, 112968814; aldehyde dehydrogenase family 9 member A1: ALDH9A1; aldehyde dehydrogenase family 7 member A1: ALDH7A1.
- L-Tryptophan <=> Indolepyruvate. L-Tryptophan + H2O + Oxygen <=> Indolepyruvate + Ammonia + Hydrogen peroxide (R00677, EC 1.4.3.2). Catalysed by L-amino-acid oxidase: IL4I1.
- 3,4-Dihydroxyphenylacetaldehyde <=> 3,4-Dihydroxyphenylacetate. 3,4-Dihydroxyphenylacetaldehyde + NAD+ + H2O <=> 3,4-Dihydroxyphenylacetate + NADH + H+ (R03300, EC 1.2.1.5). Catalysed by aldehyde dehydrogenase (NAD(P)+): 112971572, 112971601.
- 3,4-Dihydroxyphenylacetaldehyde <=> 3,4-Dihydroxyphenylacetate. 3,4-Dihydroxyphenylacetaldehyde + NADP+ + H2O <=> 3,4-Dihydroxyphenylacetate + NADPH + H+ (R03302, EC 1.2.1.5). Catalysed by aldehyde dehydrogenase (NAD(P)+): 112971572, 112971601.
- L-Formylkynurenine <=> Formylanthranilate. L-Formylkynurenine + H2O <=> Formylanthranilate + L-Alanine (R03936, EC 3.7.1.3). Catalysed by kynureninase: KYNU.
- Formylanthranilate <=> Anthranilate. Formylanthranilate + H2O <=> Formate + Anthranilate (R00988, EC 3.5.1.9). Catalysed by arylformamidase: AFMID.
- Anthranilate <=> L-Kynurenine. L-Kynurenine + H2O <=> Anthranilate + L-Alanine (R00987, EC 3.7.1.3). Catalysed by kynureninase: KYNU.
- L-Kynurenine <=> 4-(2-Aminophenyl)-2,4-dioxobutanoate. L-Kynurenine + 2-Oxoglutarate <=> 4-(2-Aminophenyl)-2,4-dioxobutanoate + L-Glutamate (R01956, EC 2.6.1.7). Catalysed by kynurenine---oxoglutarate transaminase / cysteine-S-conjugate beta-lyase / glutamine---phenylpyruvate transaminase: KYAT3, KYAT1; kynurenine/2-aminoadipate aminotransferase: AADAT.
- 3-Hydroxyanthranilate <=> Cinnavalininate. 2 3-Hydroxyanthranilate + 4 Oxygen <=> Cinnavalininate + 2 Superoxide + 2 Hydrogen peroxide + 2 H+ (R02670, EC 1.11.1.6). Catalysed by catalase: CAT.
- Nicotinate D-ribonucleotide <=> Nicotinate. Nicotinate D-ribonucleotide + Diphosphate + ADP + Orthophosphate <=> Nicotinate + 5-Phospho-alpha-D-ribose 1-diphosphate + ATP + H2O + H+ (R01724, EC 6.3.4.21). Catalysed by nicotinate phosphoribosyltransferase: NAPRT (112967836).
- 1-Methylnicotinamide <=> N1-Methyl-4-pyridone-5-carboxamide. 1-Methylnicotinamide + Oxygen + H2O <=> N1-Methyl-4-pyridone-5-carboxamide + Hydrogen peroxide + H+ (R04085, EC 1.2.3.1). Catalysed by aldehyde oxidase: 112969295, 112969296.
- 1-Methylnicotinamide <=> N1-Methyl-2-pyridone-5-carboxamide. 1-Methylnicotinamide + Oxygen + H2O <=> N1-Methyl-2-pyridone-5-carboxamide + Hydrogen peroxide + H+ (R08408, EC 1.2.3.1). Catalysed by aldehyde oxidase: 112969295, 112969296.
- Nicotinate D-ribonucleotide <=> Deamino-NAD+. Deamino-NAD+ + H2O <=> AMP + Nicotinate D-ribonucleotide (R03004, EC 3.6.1.22, 3.6.1.9). Catalysed by ectonucleotide pyrophosphatase/phosphodiesterase family member 1/3: ENPP3, ENPP1; NAD+ diphosphatase: NUDT13 (112969796), NUDT12 (112970156).
- Nicotinate D-ribonucleotide <=> Nicotinate D-ribonucleoside. Nicotinate D-ribonucleotide + H2O <=> Nicotinate D-ribonucleoside + Orthophosphate (R03346, EC 3.1.3.5). Catalysed by 5'-nucleotidase: NT5C1A, NT5C2, 112971237, NT5M, 112975509, NT5C; 5'-nucleotidase: NT5E.
- Nicotinate D-ribonucleoside <=> Nicotinate. Nicotinate D-ribonucleoside + Orthophosphate <=> Nicotinate + alpha-D-Ribose 1-phosphate + H+ (R02295, EC 2.4.2.1). Catalysed by purine-nucleoside phosphorylase: PNP.
- Nicotinate D-ribonucleotide <=> Nicotinate D-ribonucleoside. Nicotinate D-ribonucleotide + ADP <=> Nicotinate D-ribonucleoside + ATP (R03347, EC 2.7.1.173). Catalysed by nicotinamide/nicotinate riboside kinase: 112963530, NMRK2 (112972312).
- NAD+ <=> Nicotinamide. NAD+ + H2O <=> Nicotinamide + ADP-ribose (R00102, EC 3.2.2.6). Catalysed by ADP-ribosyl cyclase 1: 112970833; ADP-ribosyl cyclase 2: 112970832; NAD(+) hydrolase SARM1: SARM1 (112960707).
- NAD+ <=> NADP+. ATP + NAD+ <=> ADP + NADP+ (R00104, EC 2.7.1.23). Catalysed by NAD+ kinase: NADK (112975442), NADK2 (112976201).
- NAD+ <=> Nicotinamide. NAD+ + Histone N6-acetyl-L-lysine + H2O <=> Nicotinamide + Histone-L-lysine + O-Acetyl-ADP-ribose + H+ (R10633, EC 2.3.1.286). Catalysed by NAD-dependent protein deacetylase sirtuin 1: SIRT1 (112963158); NAD-dependent protein deacetylase sirtuin 3: SIRT3 (112973758); NAD-dependent protein deacetylase/lipoamidase sirtuin 4: SIRT4 (112970623); NAD-dependent protein deacetylase sirtuin 5: SIRT5 (112962950); NAD-dependent protein deacetylase sirtuin 6: SIRT6 (112972314); NAD-dependent protein deacetylase sirtuin 7: SIRT7 (112974796).
- NAD+ <=> Nicotinamide. NAD+ + Protein N6-acetyl-L-lysine + H2O <=> Nicotinamide + Protein lysine + O-Acetyl-ADP-ribose + H+ (R10634, EC 2.3.1.286). Catalysed by NAD-dependent protein deacetylase sirtuin 1: SIRT1; NAD-dependent protein deacetylase sirtuin 3: SIRT3; NAD-dependent protein deacetylase/lipoamidase sirtuin 4: SIRT4; NAD-dependent protein deacetylase sirtuin 5: SIRT5; NAD-dependent protein deacetylase sirtuin 6: SIRT6; NAD-dependent protein deacetylase sirtuin 7: SIRT7.
- NAD+ <=> NADP+. NADPH + NAD+ + H+ <=> NADP+ + NADH + H+ (R13176, EC 7.1.1.1). Catalysed by proton-translocating NAD(P)+ transhydrogenase: NNT (112964631).
- dGDP <=> dGTP. dGTP + Pyruvate <=> dGDP + Phosphoenolpyruvate (R01858, EC 2.7.1.40). Catalysed by pyruvate kinase: PKM.
- dGDP <=> dGMP. ATP + dGMP <=> ADP + dGDP (R02090, EC 2.7.4.8). Catalysed by guanylate kinase: GUK1.
- dCDP <=> dCMP. ATP + dCMP <=> ADP + dCDP (R01665, EC 2.7.4.14). Catalysed by UMP-CMP kinase: CMPK1; UMP-CMP kinase 2, mitochondrial: CMPK2.
- Links Enzyme N6-(lipoyl)lysine + 4-Methyl-2-oxopentanoate and [Dihydrolipoyllysine-residue (2-methylpropanoyl)transferase] S-(3-methylbutanoyl)dihydrolipoyllysine. 4-Methyl-2-oxopentanoate + Enzyme N6-(lipoyl)lysine <=> [Dihydrolipoyllysine-residue (2-methylpropanoyl)transferase] S-(3-methylbutanoyl)dihydrolipoyllysine + CO2 (R01702, EC 1.2.4.4). Catalysed by 2-oxoisovalerate dehydrogenase E1 component subunit alpha: BCKDHA; 2-oxoisovalerate dehydrogenase E1 component subunit beta: BCKDHB.
- L-Arginine <=> N(omega)-Hydroxyarginine. L-Arginine + Oxygen + NADPH + H+ <=> N(omega)-Hydroxyarginine + NADP+ + H2O (R00558, EC 1.14.13.39). Catalysed by nitric-oxide synthase, brain: NOS1 (112976786); nitric-oxide synthase, inducible: NOS2 (112968206); nitric-oxide synthase, endothelial: NOS3 (112963744).
- N(omega)-Hydroxyarginine <=> Nitric oxide. NADPH + 2 N(omega)-Hydroxyarginine + 2 Oxygen + H+ <=> NADP+ + 2 Nitric oxide + 2 L-Citrulline + 2 H2O (R00111, EC 1.14.13.39). Catalysed by nitric-oxide synthase, brain: NOS1; nitric-oxide synthase, inducible: NOS2; nitric-oxide synthase, endothelial: NOS3.
- 4-Guanidinobutanoate <=> 4-Aminobutanoate. L-Arginine + 4-Aminobutanoate <=> L-Ornithine + 4-Guanidinobutanoate (R01989, EC 2.1.4.1). Catalysed by glycine amidinotransferase: GATM.
- 4-Aminobutanoate <=> Homocarnosine. ATP + L-Histidine + 4-Aminobutanoate <=> ADP + Orthophosphate + Homocarnosine (R01991, EC 6.3.2.11). Catalysed by carnosine synthase: CARNS1.
- 4-Aminobutanoate <=> Homocarnosine. Homocarnosine + H2O <=> 4-Aminobutanoate + L-Histidine (R01992, EC 3.4.13.18, 3.4.13.20). Catalysed by beta-Ala-His dipeptidase: CNDP1; cytosolic nonspecific dipeptidase: CNDP2.
- 4-Guanidinobutanoate <=> 4-Aminobutanoate. 4-Guanidinobutanoate + H2O <=> 4-Aminobutanoate + Urea (R01990, EC 3.5.3.7). Catalysed by taurocyamine/4-guanidinobutanoate/3-guanidinopropanoate hydrolase: AGMAT (112966847).
- D-Arginine <=> 5-Guanidino-2-oxopentanoate. D-Arginine + H2O + Oxygen <=> 5-Guanidino-2-oxopentanoate + Ammonia + Hydrogen peroxide (R02923, EC 1.4.3.3). Catalysed by D-amino-acid oxidase: DAO.
- L-Citrulline <=> L-Arginine. 2 L-Arginine + 4 Oxygen + 3 NADPH + 3 H+ <=> 2 Nitric oxide + 2 L-Citrulline + 3 NADP+ + 4 H2O (R00557, EC 1.14.13.39). Catalysed by nitric-oxide synthase, brain: NOS1; nitric-oxide synthase, inducible: NOS2; nitric-oxide synthase, endothelial: NOS3.
- Pyridoxamine phosphate <=> Pyridoxamine. ATP + Pyridoxamine <=> ADP + Pyridoxamine phosphate (R02493, EC 2.7.1.35). Catalysed by pyridoxine kinase: PDXK.
- Pyridoxamine phosphate <=> Pyridoxamine. Pyridoxamine + Orthophosphate <=> Pyridoxamine phosphate + H2O (R02494, EC 3.1.3.74). Catalysed by pyridoxal phosphatase: PDXP; pyridoxal phosphate phosphatase PHOSPHO2: PHOSPHO2.
- D-Gluconic acid <=> D-Glucono-1,5-lactone. D-Glucono-1,5-lactone + H2O <=> D-Gluconic acid (R01519, EC 3.1.1.17). Catalysed by gluconolactonase: 112968239, 112968244.
- D-Gluconic acid <=> 6-Phospho-D-gluconate. ATP + D-Gluconic acid <=> ADP + 6-Phospho-D-gluconate (R01737, EC 2.7.1.12). Catalysed by gluconokinase: IDNK (112976796).
- Tryptamine <=> Indole-3-acetaldehyde. Tryptamine + H2O + Oxygen <=> Indole-3-acetaldehyde + Ammonia + Hydrogen peroxide (R02173, EC 1.4.3.22, 1.4.3.4). Catalysed by monoamine oxidase: 112966810, 112966813; diamine oxidase: AOC1 (112973601).
- Pregnenolone <=> 3beta-Hydroxypregn-5-en-20-one sulfate. Pregnenolone + Sulfate <=> 3beta-Hydroxypregn-5-en-20-one sulfate + H2O (R08942, EC 3.1.6.2). Catalysed by steryl-sulfatase: STS.
- Pregnenolone <=> 3beta-Hydroxypregn-5-en-20-one sulfate. Pregnenolone + 3'-Phosphoadenylyl sulfate <=> 3beta-Hydroxypregn-5-en-20-one sulfate + Adenosine 3',5'-bisphosphate (R08978, EC 2.8.2.2). Catalysed by alcohol sulfotransferase: 112967833, SULT2A1.
- 17alpha-Hydroxyprogesterone <=> Androstenedione. 17alpha-Hydroxyprogesterone + [Reduced NADPH---hemoprotein reductase] + Oxygen <=> Androstenedione + Acetate + [Oxidized NADPH---hemoprotein reductase] + H2O (R08518, EC 1.14.14.32). Catalysed by steroid 17alpha-monooxygenase / 17alpha-hydroxyprogesterone deacetylase: 112967993.
- Androstenedione <=> 11beta-Hydroxyandrost-4-ene-3,17-dione. 2 Reduced adrenal ferredoxin + Androstenedione + Oxygen + 2 H+ <=> 11beta-Hydroxyandrost-4-ene-3,17-dione + 2 Oxidized adrenal ferredoxin + H2O (R02725, EC 1.14.15.4). Catalysed by steroid 11beta-monooxygenase: 112976664.
- 11beta-Hydroxyandrost-4-ene-3,17-dione <=> Adrenosterone. 11beta-Hydroxyandrost-4-ene-3,17-dione + NADP+ <=> Adrenosterone + NADPH + H+ (R04758, EC 1.1.1.146). Catalysed by corticosteroid 11-beta-dehydrogenase isozyme 1: 112970600, 112971588, 112971589.
- Androstenedione <=> 5alpha-Androstane-3,17-dione. 5alpha-Androstane-3,17-dione + NADP+ <=> Androstenedione + NADPH + H+ (R10242, EC 1.3.1.22). Catalysed by 3-oxo-5-alpha-steroid 4-dehydrogenase 1: SRD5A1; 3-oxo-5-alpha-steroid 4-dehydrogenase 2: SRD5A2; 3-oxo-5-alpha-steroid 4-dehydrogenase 3 / polyprenol reductase: SRD5A3.
- Androsterone <=> 5alpha-Androstane-3,17-dione. Androsterone + NAD+ <=> 5alpha-Androstane-3,17-dione + NADH + H+ (R02476, EC 1.1.1.239, 1.1.1.-). Catalysed by 17beta-estradiol 17-dehydrogenase / all-trans-retinol dehydrogenase (NAD+) / 3alpha(17beta)-hydroxysteroid dehydrogenase (NAD+): 112962016; retinol dehydrogenase / 3alpha-hydroxysteroid dehydrogenase: DHRS9.
- Androsterone <=> Androsterone glucuronide. Androsterone + UDP-glucuronate <=> Androsterone glucuronide + UDP (R02478, EC 2.4.1.17). Catalysed by glucuronosyltransferase: 112970802, 112970805, 112970806, 112970807, 112972174.
- Progesterone <=> 5beta-Pregnane-3,20-dione. 5beta-Pregnane-3,20-dione + Acceptor <=> Progesterone + Reduced acceptor (R02215, EC 1.3.99.6). Catalysed by 3-oxo-5-beta-steroid 4-dehydrogenase: AKR1D1.
- Progesterone <=> 11beta-Hydroxyprogesterone. Progesterone + 2 Reduced ferredoxin + Oxygen + 2 H+ <=> 11beta-Hydroxyprogesterone + 2 Oxidized ferredoxin + H2O (R02218, EC 1.14.15.4). Catalysed by steroid 11beta-monooxygenase: 112976664.
- Progesterone <=> 5beta-Pregnane-3,20-dione. Progesterone + NADPH + H+ <=> 5beta-Pregnane-3,20-dione + NADP+ (R02219, EC 1.3.1.3). Catalysed by 3-oxo-5-beta-steroid 4-dehydrogenase: AKR1D1.
- Dehydroepiandrosterone <=> Dehydroepiandrosterone sulfate. Dehydroepiandrosterone sulfate + H2O <=> Dehydroepiandrosterone + Sulfate (R03404, EC 3.1.6.2). Catalysed by steryl-sulfatase: STS.
- Dehydroepiandrosterone <=> Dehydroepiandrosterone sulfate. 3'-Phosphoadenylyl sulfate + Dehydroepiandrosterone <=> Adenosine 3',5'-bisphosphate + Dehydroepiandrosterone sulfate (R03405, EC 2.8.2.2). Catalysed by alcohol sulfotransferase: 112967833, SULT2A1.
- Estrone <=> Estradiol-17beta. Estradiol-17beta + NAD+ <=> Estrone + NADH + H+ (R02352, EC 1.1.1.62). Catalysed by 17beta-estradiol 17-dehydrogenase: HSD17B1 (112968750); 17beta-estradiol 17-dehydrogenase / very-long-chain 3-oxoacyl-CoA reductase: HSD17B12 (112978372); 17beta-estradiol 17-dehydrogenase / 3alpha(17beta)-hydroxysteroid dehydrogenase (NAD+): HSD17B2; 17beta-estradiol 17-dehydrogenase / all-trans-retinol dehydrogenase (NAD+) / 3alpha(17beta)-hydroxysteroid dehydrogenase (NAD+): 112962016; 17beta-estradiol 17-dehydrogenase / 3beta-hydroxysteroid 3-dehydrogenase: HSD17B7.
- Estradiol-17beta <=> 19-Oxotestosterone. 19-Oxotestosterone + Oxygen + [Reduced NADPH---hemoprotein reductase] <=> Estradiol-17beta + Formate + [Oxidized NADPH---hemoprotein reductase] + H2O (R03087, EC 1.14.14.14). Catalysed by aromatase: 112963461.
- 19-Oxotestosterone <=> 19-Hydroxytestosterone. 19-Hydroxytestosterone + [Reduced NADPH---hemoprotein reductase] + Oxygen <=> 19-Oxotestosterone + [Oxidized NADPH---hemoprotein reductase] + 2 H2O (R04761, EC 1.14.14.14). Catalysed by aromatase: 112963461.
- 19-Hydroxytestosterone <=> Testosterone. Testosterone + [Reduced NADPH---hemoprotein reductase] + Oxygen <=> 19-Hydroxytestosterone + [Oxidized NADPH---hemoprotein reductase] + H2O (R02501, EC 1.14.14.14). Catalysed by aromatase: 112963461.
- Testosterone <=> Androstenediol. Testosterone + H+ + NADH <=> Androstenediol + NAD+ (R02499, EC 1.1.1.145, 5.3.3.1). Catalysed by 3beta-hydroxy-Delta5-steroid dehydrogenase / steroid Delta-isomerase: 112963963.
- Estriol <=> 16alpha-Hydroxyestrone. Estriol + NAD+ <=> 16alpha-Hydroxyestrone + NADH + H+ (R04681, EC 1.1.1.62). Catalysed by 17beta-estradiol 17-dehydrogenase: HSD17B1; 17beta-estradiol 17-dehydrogenase / very-long-chain 3-oxoacyl-CoA reductase: HSD17B12; 17beta-estradiol 17-dehydrogenase / 3alpha(17beta)-hydroxysteroid dehydrogenase (NAD+): HSD17B2; 17beta-estradiol 17-dehydrogenase / all-trans-retinol dehydrogenase (NAD+) / 3alpha(17beta)-hydroxysteroid dehydrogenase (NAD+): 112962016; 17beta-estradiol 17-dehydrogenase / 3beta-hydroxysteroid 3-dehydrogenase: HSD17B7.
- Estriol <=> 16alpha-Hydroxyestrone. Estriol + NADP+ <=> 16alpha-Hydroxyestrone + NADPH + H+ (R04682, EC 1.1.1.62). Catalysed by 17beta-estradiol 17-dehydrogenase: HSD17B1; 17beta-estradiol 17-dehydrogenase / very-long-chain 3-oxoacyl-CoA reductase: HSD17B12; 17beta-estradiol 17-dehydrogenase / 3alpha(17beta)-hydroxysteroid dehydrogenase (NAD+): HSD17B2; 17beta-estradiol 17-dehydrogenase / all-trans-retinol dehydrogenase (NAD+) / 3alpha(17beta)-hydroxysteroid dehydrogenase (NAD+): 112962016; 17beta-estradiol 17-dehydrogenase / 3beta-hydroxysteroid 3-dehydrogenase: HSD17B7.
- Estrone <=> Estradiol-17beta. Estradiol-17beta + NADP+ <=> Estrone + NADPH + H+ (R02353, EC 1.1.1.62). Catalysed by 17beta-estradiol 17-dehydrogenase: HSD17B1; 17beta-estradiol 17-dehydrogenase / very-long-chain 3-oxoacyl-CoA reductase: HSD17B12; 17beta-estradiol 17-dehydrogenase / 3alpha(17beta)-hydroxysteroid dehydrogenase (NAD+): HSD17B2; 17beta-estradiol 17-dehydrogenase / all-trans-retinol dehydrogenase (NAD+) / 3alpha(17beta)-hydroxysteroid dehydrogenase (NAD+): 112962016; 17beta-estradiol 17-dehydrogenase / 3beta-hydroxysteroid 3-dehydrogenase: HSD17B7.
- Estrone <=> 16alpha-Hydroxyestrone. Estrone + H+ + Oxygen + NADPH <=> 16alpha-Hydroxyestrone + NADP+ + H2O (R02356, EC 1.14.14.1). Catalysed by cytochrome P450 family 3 subfamily A: 112974281, 112974330.
- Thymine <=> Thymidine. Thymidine + Orthophosphate <=> Thymine + 2-Deoxy-D-ribose 1-phosphate (R01570, EC 2.4.2.4). Catalysed by thymidine phosphorylase: TYMP (112968678).
- Thymidine <=> dTMP. ATP + Thymidine <=> ADP + dTMP (R01567, EC 2.7.1.21). Catalysed by thymidine kinase: TK2 (112962326), TK1 (112974805).
- dTMP <=> dTDP. dTDP + H2O <=> dTMP + Orthophosphate (R02092, EC 3.6.1.5). Catalysed by apyrase: ENTPD1, 112965252, 112965261, ENTPD3, ENTPD8.
- dTDP <=> dTTP. dTTP + H2O <=> dTDP + Orthophosphate (R02095, EC 3.6.1.5). Catalysed by apyrase: ENTPD1, 112965252, 112965261, ENTPD3, ENTPD8.
- dTTP <=> dTMP. dTTP + H2O <=> dTMP + Diphosphate (R11323, EC 3.6.1.9, 3.6.1.-). Catalysed by ectonucleotide pyrophosphatase/phosphodiesterase family member 1/3: ENPP3, ENPP1; putative bifunctional nucleoside triphosphate pyrophosphatase / methyltransferase: ASMTL.
- Thymidine <=> dTMP. dTMP + H2O <=> Thymidine + Orthophosphate (R01569, EC 3.1.3.5, 3.1.3.89). Catalysed by 5'-nucleotidase: NT5C1A, NT5C2, 112971237, NT5M, 112975509, NT5C; 5'-deoxynucleotidase: HDDC2; 5'-nucleotidase: NT5E.
- iGb3-Cer + UDP-N-acetyl-D-galactosamine <=> iGb4-Cer. UDP-N-acetyl-D-galactosamine + iGb3-Cer <=> UDP + iGb4-Cer (R11321, EC 2.4.1.79). Catalysed by galactosylgalactosylglucosylceramide beta-D-acetylgalactosaminyltransferase: B3GALNT1.
- iGb4-Cer + UDP-N-acetyl-D-galactosamine <=> (Gal)2 (GalNAc)2 (Glc)1 (Cer)1. UDP-N-acetyl-D-galactosamine + iGb4-Cer <=> UDP + G02977 (R11322, EC 2.4.1.88). Catalysed by globoside alpha-N-acetylgalactosaminyltransferase: 112964277.
- Thomsen-Friedenreich antigen <=> Sialyl T antigen. CMP-N-acetylneuraminate + Thomsen-Friedenreich antigen <=> CMP + Sialyl T antigen (R05913, EC 2.4.3.4). Catalysed by beta-galactoside alpha-2,3-sialyltransferase (sialyltransferase 4A): ST3GAL1 (112961677); beta-galactoside alpha-2,3-sialyltransferase (sialyltransferase 4B): ST3GAL2 (112976881).
- Sialyl T antigen <=> (Gal)1 (GalNAc)1 (Neu5Ac)2 (Ser/Thr)1. CMP-N-acetylneuraminate + Sialyl T antigen <=> CMP + G00027 (R05914, EC 2.4.3.3, 2.4.3.7). Catalysed by N-acetylgalactosaminide alpha-2,6-sialyltransferase (sialyltransferase 7C): ST6GALNAC3 (112976049); N-acetylgalactosaminide alpha-2,6-sialyltransferase (sialyltransferase 7D): ST6GALNAC4 (112962996); alpha-N-acetylgalactosaminide alpha-2,6-sialyltransferase (sialyltransferase 7A): ST6GALNAC1 (112977772); alpha-N-acetylgalactosaminide alpha-2,6-sialyltransferase (sialyltransferase 7B): 112973738, ST6GALNAC2 (112977746).
- (GalNAc)1 (GlcNAc)1 (Ser/Thr)1 <=> (Gal)1 (GalNAc)1 (GlcNAc)1 (Ser/Thr)1. UDP-D-galactose + G00031 <=> UDP + G00032 (R07628, EC 2.4.1.-). Catalysed by beta-1,4-galactosyltransferase 5: B4GALT5.
- Biotin <=> Biotinyl-5'-AMP. ATP + Biotin <=> Diphosphate + Biotinyl-5'-AMP (R01074, EC 6.3.4.10, 6.3.4.11, 6.3.4.15, 6.3.4.9). Catalysed by biotin---protein ligase: HLCS (112971860).
